One subsystem of Path2Models BMID000000140295, a genome-scale metabolic model of Eubacterium rectale (strain ATCC 33656 / VPI 0990): 17 reactions and 20 genes.
The model assigns no subsystems; reactions are grouped by the KEGG pathway of their KEGG reaction, so a group may be only a fragment of its pathway. Arrows are two-way because the pipeline did not curate directions.

- D-fructofuranose 1,6-bisphosphate(4-) <-> D-glyceraldehyde 3-phosphate + glycerone phosphate in the intracellular. D-fructose-1,6-bisphosphate D-glyceraldehyde-3-phosphate-lyase (glycerone-phosphate-forming) (EC 4.1.2.13), encoded by EUBREC_0700.
- H(+) + NADH(2-) + 3-phosphonato-D-glyceroyl phosphate(4-) <-> D-glyceraldehyde 3-phosphate + NAD(+) + phosphate in the intracellular. D-glyceraldehyde-3-phosphate:NAD+ oxidoreductase (phosphorylating) (EC 1.2.1.12, 1.2.1.13, 1.2.1.59), encoded by EUBREC_1522.
- glycerone phosphate <-> D-glyceraldehyde 3-phosphate in the intracellular. D-glyceraldehyde-3-phosphate aldose-ketose-isomerase (EC 5.3.1.1), encoded by EUBREC_1524.
- sedoheptulose 7-phosphate(2-) + D-glyceraldehyde 3-phosphate <-> D-xylulose 5-phosphate(2-) + D-ribose 5-phosphate in the intracellular. Sedoheptulose-7-phosphate:D-glyceraldehyde-3-phosphate glycolaldehyde transferase (EC 2.2.1.1), encoded by EUBREC_0331 or EUBREC_0332 or EUBREC_2459 or EUBREC_2460.
- D-ribulose 5-phosphate(2-) <-> D-ribose 5-phosphate in the intracellular. D-ribose-5-phosphate aldose-ketose-isomerase (EC 5.3.1.20, 5.3.1.6), encoded by EUBREC_1432.
- D-xylulose 5-phosphate(2-) <-> D-ribulose 5-phosphate(2-) in the intracellular. D-Ribulose-5-phosphate 3-epimerase (EC 5.1.3.1), encoded by EUBREC_2337.
- D-xylulose 5-phosphate(2-) + D-erythrose 4-phosphate(2-) <-> D-glyceraldehyde 3-phosphate + beta-D-fructofuranose 6-phosphate(2-) in the intracellular. D-Fructose 6-phosphate:D-glyceraldehyde-3-phosphate glycolaldehyde transferase (EC 2.2.1.1), encoded by EUBREC_0331 or EUBREC_0332 or EUBREC_2459 or EUBREC_2460.
- H(+) + 3-phosphonato-D-glyceroyl phosphate(4-) + NADPH <-> NADP(+) + D-glyceraldehyde 3-phosphate + phosphate in the intracellular. D-glyceraldehyde-3-phosphate:NADP+ oxidoreductase (phosphorylating) (EC 1.2.1.13, 1.2.1.59), encoded by EUBREC_1522.
- H2O + D-fructofuranose 1,6-bisphosphate(4-) <-> beta-D-fructofuranose 6-phosphate(2-) + phosphate in the intracellular. D-Fructose-1,6-bisphosphate 1-phosphohydrolase (EC 3.1.3.11), encoded by EUBREC_0921 or EUBREC_1460 or EUBREC_0327 or EUBREC_1058 or EUBREC_2314.
- NAD(+) + (S)-malate <-> NADH(2-) + CO(2) + pyruvate in the intracellular. (S)-malate:NAD+ oxidoreductase (decarboxylating) (EC 1.1.1.38, 1.1.1.39, 1.1.1.40, 4.1.1.3), encoded by EUBREC_1483.
- CO(2) + ADP + phosphoenolpyruvate <-> ATP + oxaloacetate in the intracellular. ATP:oxaloacetate carboxy-lyase (transphosphorylating;phosphoenolpyruvate-forming) (EC 4.1.1.49), encoded by EUBREC_2002.
- oxaloacetate + L-glutamate <-> 2-oxoglutarate + L-aspartate(1-) in the intracellular. L-Aspartate:2-oxoglutarate aminotransferase (EC 2.6.1.1), encoded by EUBREC_0560 or EUBREC_1366.
- pyruvate + L-glutamate <-> 2-oxoglutarate + L-alanine zwitterion in the intracellular. L-Alanine:2-oxoglutarate aminotransferase (EC 2.6.1.2), encoded by EUBREC_1366 or EUBREC_0560.
- H(+) + oxaloacetate + phosphate <-> CO(2) + H2O + phosphoenolpyruvate in the intracellular. phosphate:oxaloacetate carboxy-lyase (adding phosphate;phosphoenolpyruvate-forming) (EC 4.1.1.31), encoded by EUBREC_2002.
- pyruvate + ATP + phosphate <-> H(+) + diphosphate(3-) + AMP + phosphoenolpyruvate in the intracellular. ATP:pyruvate,phosphate phosphotransferase (EC 2.7.9.1), encoded by EUBREC_1857.
- D-erythrose 4-phosphate(2-) + glycerone phosphate <-> sedoheptulose 1,7-bisphosphate(4-) in the intracellular. Sedoheptulose 1,7-bisphosphate D-glyceraldehyde-3-phosphate-lyase (EC 4.1.2.-, 4.1.2.13), encoded by EUBREC_0700.
- 3-phosphonato-D-glyceroyl phosphate(4-) + ADP <-> 3-phospho-D-glycerate + ATP in the intracellular. ATP:3-phospho-D-glycerate 1-phosphotransferase (EC 2.7.2.3), encoded by EUBREC_1523.

Genes: EUBREC_0700, EUBREC_1522, EUBREC_1524, EUBREC_0921, EUBREC_1460, EUBREC_0327, EUBREC_1058, EUBREC_2314, EUBREC_1523, EUBREC_2002, EUBREC_0331, EUBREC_0332, EUBREC_2459, EUBREC_2460, EUBREC_1432, EUBREC_2337, EUBREC_0560, EUBREC_1366, EUBREC_1857, EUBREC_1483

Subsystem: Carbon fixation in photosynthetic organisms